# Metabolic pathways - Providencia vermicola (part 9 of 9)
KEGG pathway pvc01100
Organism: Providencia vermicola (Prokaryotes > Bacteria > Enterobacteria > Providencia)
The steps and any description are KEGG's general ones. This genome's genes are matched to them by orthology.

Further reactions:
  (R)-S-Lactoylglutathione <=> (R)-Lactate. (R)-S-Lactoylglutathione + H2O <=> Glutathione + (R)-Lactate (R01736, EC 3.1.2.6). Catalysed by hydroxyacylglutathione hydrolase: gloB (G3341_03645), G3341_14075.
  O-Acetyl-L-homoserine <=> L-Homoserine. Acetyl-CoA + L-Homoserine <=> CoA + O-Acetyl-L-homoserine (R01776, EC 2.3.1.31). Catalysed by homoserine O-succinyltransferase/O-acetyltransferase: metA.
  O-Acetyl-L-homoserine <=> L-Homocysteine. O-Acetyl-L-homoserine + Thiosulfate + Thioredoxin + H+ <=> L-Homocysteine + Sulfite + Thioredoxin disulfide + Acetate (R02026). Catalysed by cystathionine gamma-synthase: metB; O-acetylhomoserine (thiol)-lyase: G3341_02190.
  Mannitol <=> D-Mannitol 1-phosphate. D-Mannitol 1-phosphate + H2O <=> Mannitol + Orthophosphate (R02167, EC 3.1.3.22). Catalysed by mannitol-1-/sugar-/sorbitol-6-phosphatase: G3341_08070; mannitol-1-/sugar-/sorbitol-6-/2-deoxyglucose-6-phosphatase: hxpB (G3341_12085).
  D-Mannitol 1-phosphate <=> D-Fructose 6-phosphate. D-Mannitol 1-phosphate + NAD+ <=> D-Fructose 6-phosphate + NADH + H+ (R00758, EC 1.1.1.17). Catalysed by mannitol-1-phosphate 5-dehydrogenase: G3341_07620.
  Arachidonate <=> Phosphatidylcholine. Phosphatidylcholine + H2O <=> 1-Acyl-sn-glycero-3-phosphocholine + Arachidonate (R01317, EC 3.1.1.4). Catalysed by phospholipase A1/A2: pldA.
  Nicotinamide-beta-riboside <=> Nicotinamide. Nicotinamide-beta-riboside + Orthophosphate <=> Nicotinamide + alpha-D-Ribose 1-phosphate (R02294, EC 2.4.2.1). Catalysed by purine-nucleoside phosphorylase: G3341_19330; purine-nucleoside phosphorylase: deoD.
  Nicotinamide-beta-riboside <=> Nicotinamide D-ribonucleotide. Nicotinamide D-ribonucleotide + H2O <=> Nicotinamide-beta-riboside + Orthophosphate (R02323, EC 3.1.3.5). Catalysed by 5'/3'-nucleotidase: surE; 5'-nucleotidase / UDP-sugar diphosphatase: G3341_05295.
  Nicotinamide D-ribonucleotide <=> NAD+. NAD+ + H2O <=> AMP + Nicotinamide D-ribonucleotide (R00103, EC 3.6.1.22, 3.6.1.9). Catalysed by NAD+ diphosphatase: nudC; nucleoside triphosphate diphosphatase: mazG.
  Nicotinamide D-ribonucleotide <=> NAD+. ATP + Nicotinamide D-ribonucleotide <=> Diphosphate + NAD+ (R00137, EC 2.7.7.1, 2.7.7.18). Catalysed by nicotinate-nucleotide adenylyltransferase: nadD; HTH-type transcriptional regulator, transcriptional repressor of NAD biosynthesis genes: nadR.
  Nicotinamide D-ribonucleotide <=> Nicotinate D-ribonucleotide. Nicotinamide D-ribonucleotide + H2O <=> Nicotinate D-ribonucleotide + Ammonia (R02322, EC 3.5.1.42). Catalysed by nicotinamide-nucleotide amidase: pncC (G3341_04360).
  Nicotinamide-beta-riboside <=> Nicotinamide D-ribonucleotide. ATP + Nicotinamide-beta-riboside <=> ADP + Nicotinamide D-ribonucleotide (R02324, EC 2.7.1.22). Catalysed by HTH-type transcriptional regulator, transcriptional repressor of NAD biosynthesis genes: nadR.
  Deoxycytidine <=> Deoxyuridine. Deoxycytidine + H2O <=> Deoxyuridine + Ammonia (R02485, EC 3.5.4.5). Catalysed by cytidine deaminase: G3341_10610, cdd.
  Deoxyuridine <=> dUMP. ATP + Deoxyuridine <=> ADP + dUMP (R02099, EC 2.7.1.21). Catalysed by thymidine kinase: G3341_09835.
  Deoxyuridine <=> dUMP. dUMP + H2O <=> Deoxyuridine + Orthophosphate (R02102, EC 3.1.3.5, 3.1.3.89). Catalysed by 5'/3'-nucleotidase: surE; 5'-deoxynucleotidase: yfbR; 5'-nucleotidase / UDP-sugar diphosphatase: G3341_05295.
  Deoxyuridine <=> Uracil. Deoxyuridine + Orthophosphate <=> Uracil + 2-Deoxy-D-ribose 1-phosphate (R02484, EC 2.4.2.3, 2.4.2.4, 2.4.2.1). Catalysed by uridine phosphorylase: udp; thymidine phosphorylase: deoA; purine-nucleoside phosphorylase: G3341_19330; purine-nucleoside phosphorylase: deoD.
  (R)-Lactaldehyde <=> Methylglyoxal. (R)-Lactaldehyde + NAD+ <=> Methylglyoxal + NADH + H+ (R02527, EC 1.1.1.79). Catalysed by glyoxylate/hydroxypyruvate reductase: ghrA.
  (R)-S-Lactoylglutathione <=> Methylglyoxal. (R)-S-Lactoylglutathione <=> Glutathione + Methylglyoxal (R02530, EC 4.4.1.5). Catalysed by lactoylglutathione lyase: gloA (G3341_11700).
  Mannitol <=> D-Mannitol 1-phosphate. Protein N(pi)-phospho-L-histidine + Mannitol <=> Protein histidine + D-Mannitol 1-phosphate (R02704, EC 2.7.1.197). Catalysed by mannitol PTS system EIICBA or EIICB component: G3341_07615.
  beta-D-Fructose 6-phosphate <=> alpha-D-Glucose 6-phosphate. alpha-D-Glucose 6-phosphate <=> beta-D-Fructose 6-phosphate (R02740, EC 5.3.1.9). Catalysed by glucose-6-phosphate isomerase: pgi.
  2-Deoxy-D-ribose 1-phosphate <=> 2-Deoxy-D-ribose 5-phosphate (R02749, EC 5.4.2.7). Catalysed by phosphopentomutase: deoB.
  2-Deoxy-D-ribose 5-phosphate <=> D-Glyceraldehyde 3-phosphate. 2-Deoxy-D-ribose 5-phosphate <=> D-Glyceraldehyde 3-phosphate + Acetaldehyde (R01066, EC 4.1.2.4). Catalysed by deoxyribose-phosphate aldolase: G3341_02375, deoC (G3341_02975).
  2-Deoxy-D-ribose 5-phosphate <=> Deoxyribose. 2-Deoxy-D-ribose 5-phosphate + ADP <=> Deoxyribose + ATP (R02750, EC 2.7.1.15, 2.7.1.229). Catalysed by ribokinase: rbsK, G3341_05595; deoxyribokinase: rbsK (G3341_02380).
  3-Oxoacyl-[acyl-carrier protein] <=> (3R)-3-Hydroxyacyl-[acyl-carrier protein]. (3R)-3-Hydroxyacyl-[acyl-carrier protein] + NADP+ <=> 3-Oxoacyl-[acyl-carrier protein] + NADPH + H+ (R02767, EC 1.1.1.100). Catalysed by 3-oxoacyl-[acyl-carrier protein] reductase: G3341_00355, G3341_00500, G3341_00575, G3341_01480, fabG, G3341_09035.
  (3R)-3-Hydroxyacyl-[acyl-carrier protein] <=> trans-2,3-Dehydroacyl-[acyl-carrier protein]. (3R)-3-Hydroxyacyl-[acyl-carrier protein] <=> trans-2,3-Dehydroacyl-[acyl-carrier protein] + H2O (R10208, EC 4.2.1.59). Catalysed by 3-hydroxyacyl-[acyl-carrier protein] dehydratase / trans-2-decenoyl-[acyl-carrier protein] isomerase: fabA; 3-hydroxyacyl-[acyl-carrier-protein] dehydratase: fabZ.
  UDP-N-acetylmuramoyl-L-alanine <=> UDP-N-acetylmuramoyl-L-alanyl-D-glutamate. ATP + UDP-N-acetylmuramoyl-L-alanine + D-Glutamate <=> ADP + Orthophosphate + UDP-N-acetylmuramoyl-L-alanyl-D-glutamate (R02783, EC 6.3.2.9). Catalysed by UDP-N-acetylmuramoylalanine--D-glutamate ligase: murD (G3341_05980).
  UDP-N-acetylmuramoyl-L-alanyl-gamma-D-glutamyl-L-lysine <=> UDPMurNAc(oyl-L-Ala-D-gamma-Glu-L-Lys-D-Ala-D-Ala). ATP + UDP-N-acetylmuramoyl-L-alanyl-gamma-D-glutamyl-L-lysine + D-Alanyl-D-alanine <=> ADP + Orthophosphate + UDPMurNAc(oyl-L-Ala-D-gamma-Glu-L-Lys-D-Ala-D-Ala) (R04573, EC 6.3.2.10). Catalysed by UDP-N-acetylmuramoyl-tripeptide--D-alanyl-D-alanine ligase: murF.
  UDPMurNAc(oyl-L-Ala-D-gamma-Glu-L-Lys-D-Ala-D-Ala) <=> MurAc(oyl-L-Ala-D-gamma-Glu-L-Lys-D-Ala-D-Ala)-diphospho-undecaprenol. UDPMurNAc(oyl-L-Ala-D-gamma-Glu-L-Lys-D-Ala-D-Ala) + di-trans,poly-cis-Undecaprenyl phosphate <=> UMP + MurAc(oyl-L-Ala-D-gamma-Glu-L-Lys-D-Ala-D-Ala)-diphospho-undecaprenol (R05629, EC 2.7.8.13). Catalysed by phospho-N-acetylmuramoyl-pentapeptide-transferase: mraY.
  MurAc(oyl-L-Ala-D-gamma-Glu-L-Lys-D-Ala-D-Ala)-diphospho-undecaprenol <=> Undecaprenyl-diphospho-N-acetylmuramoyl-(N-acetylglucosamine)-L-alanyl-gamma-D-glutamyl-L-lysyl-D-alanyl-D-alanine. MurAc(oyl-L-Ala-D-gamma-Glu-L-Lys-D-Ala-D-Ala)-diphospho-undecaprenol + UDP-N-acetyl-alpha-D-glucosamine <=> Undecaprenyl-diphospho-N-acetylmuramoyl-(N-acetylglucosamine)-L-alanyl-gamma-D-glutamyl-L-lysyl-D-alanyl-D-alanine + UDP (R05662, EC 2.4.1.227). Catalysed by UDP-N-acetylglucosamine--N-acetylmuramyl-(pentapeptide) pyrophosphoryl-undecaprenol N-acetylglucosamine transferase: murG.
  XTP <=> Xanthosine 5'-phosphate. XTP + H2O <=> Xanthosine 5'-phosphate + Diphosphate (R02720, EC 3.6.1.66). Catalysed by XTP/dITP diphosphohydrolase: G3341_04160.
  Pantetheine <=> Pantetheine 4'-phosphate. ATP + Pantetheine <=> ADP + Pantetheine 4'-phosphate (R02971, EC 2.7.1.33). Catalysed by type I pantothenate kinase: coaA.
  UDP-N-acetylmuramoyl-L-alanine <=> UDP-N-acetylmuramate. ATP + UDP-N-acetylmuramate + L-Alanine <=> ADP + Orthophosphate + UDP-N-acetylmuramoyl-L-alanine (R03193, EC 6.3.2.8). Catalysed by UDP-N-acetylmuramate--alanine ligase: murC (G3341_05995).
  O-Acetyl-L-homoserine <=> L-Cystathionine. O-Acetyl-L-homoserine + L-Cysteine <=> L-Cystathionine + Acetate (R03217, EC 2.5.1.48). Catalysed by cystathionine gamma-synthase: metB.
  3-Hydroxyphenylacetate <=> 3,4-Dihydroxyphenylacetate. 3-Hydroxyphenylacetate + Oxygen + NADH + H+ <=> 3,4-Dihydroxyphenylacetate + NAD+ + H2O (R03299, EC 1.14.14.9). Catalysed by 4-hydroxyphenylacetate 3-monooxygenase: hpaB; flavin reductase (NADH): hpaC.
  2-Carboxy-2,5-dihydro-5-oxofuran-2-acetate <=> 2-Oxo-2,3-dihydrofuran-5-acetate. 2-Carboxy-2,5-dihydro-5-oxofuran-2-acetate <=> 2-Oxo-2,3-dihydrofuran-5-acetate + CO2 (R03470, EC 4.1.1.44). Catalysed by 4-carboxymuconolactone decarboxylase: G3341_16315.
  2',3'-Cyclic AMP <=> 3'-AMP. 2',3'-Cyclic AMP + H2O <=> 3'-AMP (R03537, EC 3.1.4.16). Catalysed by 2',3'-cyclic-nucleotide 2'-phosphodiesterase / 3'-nucleotidase: G3341_03295.
  3'-AMP <=> Adenosine. 3'-AMP + H2O <=> Adenosine + Orthophosphate (R01562, EC 3.1.3.6). Catalysed by 2',3'-cyclic-nucleotide 2'-phosphodiesterase / 3'-nucleotidase: G3341_03295; 5'/3'-nucleotidase: surE.
  2',3'-Cyclic UMP <=> 3'-UMP. 2',3'-Cyclic UMP + H2O <=> 3'-UMP (R03538, EC 3.1.4.16). Catalysed by 2',3'-cyclic-nucleotide 2'-phosphodiesterase / 3'-nucleotidase: G3341_03295.
  3'-UMP <=> Uridine. 3'-UMP + H2O <=> Uridine + Orthophosphate (R01877, EC 3.1.3.6). Catalysed by 2',3'-cyclic-nucleotide 2'-phosphodiesterase / 3'-nucleotidase: G3341_03295; 5'/3'-nucleotidase: surE.
  Carbamate <=> Carbamoyl phosphate. ATP + Carbamate <=> ADP + Carbamoyl phosphate (R01395, EC 2.7.2.2, 6.3.5.5). Catalysed by carbamate kinase: G3341_00825; carbamoyl-phosphate synthase large subunit: carB; carbamoyl-phosphate synthase small subunit: carA.
  L-Selenocysteine <=> L-Alanine + Hydrogen selenide. L-Selenocysteine + Reduced acceptor <=> Hydrogen selenide + L-Alanine + Acceptor (R03599, EC 4.4.1.16). Catalysed by cysteine desulfurase / selenocysteine lyase: sufS (G3341_11800).
  Hydrogen selenide <=> Selenophosphoric acid. ATP + Hydrogen selenide + H2O <=> AMP + Selenophosphoric acid + Orthophosphate (R03595, EC 2.7.9.3). Catalysed by selenide, water dikinase: selD (G3341_09785).
  Selenophosphoric acid <=> L-Selenocysteinyl-tRNA(Sec). L-Seryl-tRNA(Sec) + Selenophosphoric acid <=> L-Selenocysteinyl-tRNA(Sec) + Orthophosphate (R08219, EC 2.9.1.1). Catalysed by L-seryl-tRNA(Ser) seleniumtransferase: G3341_16390, G3341_19395.
  Linoleate <=> Phosphatidylcholine. Phosphatidylcholine + H2O <=> 1-Acyl-sn-glycero-3-phosphocholine + Linoleate (R07064, EC 3.1.1.4). Catalysed by phospholipase A1/A2: pldA.
  Glutaminyl-tRNA <=> L-Glutamine. ATP + L-Glutamine + tRNA(Gln) <=> AMP + Diphosphate + Glutaminyl-tRNA (R03652, EC 6.1.1.18). Catalysed by glutaminyl-tRNA synthetase: glnS (G3341_15080).
  2',3'-Cyclic CMP <=> 3'-CMP. 2',3'-Cyclic CMP + H2O <=> 3'-CMP (R03929, EC 3.1.4.16). Catalysed by 2',3'-cyclic-nucleotide 2'-phosphodiesterase / 3'-nucleotidase: G3341_03295.
  3'-CMP <=> Cytidine. 3'-CMP + H2O <=> Cytidine + Orthophosphate (R02370, EC 3.1.3.6). Catalysed by 2',3'-cyclic-nucleotide 2'-phosphodiesterase / 3'-nucleotidase: G3341_03295; 5'/3'-nucleotidase: surE.
  3-Hydroxyisovaleryl-CoA <=> 3-Methylcrotonyl-CoA. 3-Hydroxyisovaleryl-CoA <=> 3-Methylcrotonyl-CoA + H2O (R04137, EC 4.2.1.17). Catalysed by enoyl-CoA hydratase: G3341_00980; 3-hydroxyacyl-CoA dehydrogenase / enoyl-CoA hydratase / 3-hydroxybutyryl-CoA epimerase: fadJ; 3-hydroxyacyl-CoA dehydrogenase / enoyl-CoA hydratase / 3-hydroxybutyryl-CoA epimerase / enoyl-CoA isomerase: fadB.
  Globoside <=> alpha-D-Galactosyl-(1->4)-beta-D-galactosyl-(1->4)-beta-D-glucosyl-(1<->1)-ceramide. alpha-D-Galactosyl-(1->4)-beta-D-galactosyl-(1->4)-beta-D-glucosyl-(1<->1)-ceramide + N-Acetyl-D-galactosamine <=> Globoside + H2O (R04184, EC 3.2.1.52). Catalysed by hexosaminidase: G3341_04785, G3341_14225.
  (2S,3S)-3-Hydroxy-2-methylbutanoyl-CoA <=> 2-Methylacetoacetyl-CoA. (2S,3S)-3-Hydroxy-2-methylbutanoyl-CoA + NAD+ <=> 2-Methylacetoacetyl-CoA + NADH + H+ (R04203, EC 1.1.1.35). Catalysed by 3-hydroxyacyl-CoA dehydrogenase / enoyl-CoA hydratase / 3-hydroxybutyryl-CoA epimerase: fadJ; 3-hydroxyacyl-CoA dehydrogenase / enoyl-CoA hydratase / 3-hydroxybutyryl-CoA epimerase / enoyl-CoA isomerase: fadB.
  (2S,3S)-3-Hydroxy-2-methylbutanoyl-CoA <=> 2-Methylbut-2-enoyl-CoA. (2S,3S)-3-Hydroxy-2-methylbutanoyl-CoA <=> 2-Methylbut-2-enoyl-CoA + H2O (R04204, EC 4.2.1.17). Catalysed by enoyl-CoA hydratase: G3341_00980; 3-hydroxyacyl-CoA dehydrogenase / enoyl-CoA hydratase / 3-hydroxybutyryl-CoA epimerase: fadJ; 3-hydroxyacyl-CoA dehydrogenase / enoyl-CoA hydratase / 3-hydroxybutyryl-CoA epimerase / enoyl-CoA isomerase: fadB.
  N-Acetyl-D-galactosaminyl-(N-acetylneuraminyl)-D-galactosyl-D-glucosylceramide <=> GM3. N-Acetyl-D-galactosaminyl-(N-acetylneuraminyl)-D-galactosyl-D-glucosylceramide + H2O <=> GM3 + N-Acetyl-D-galactosamine (R04586, EC 3.2.1.52). Catalysed by hexosaminidase: G3341_04785, G3341_14225.
  Phenylpropanoate <=> cis-3-(Carboxy-ethyl)-3,5-cyclo-hexadiene-1,2-diol. Phenylpropanoate + Oxygen + NADH + H+ <=> cis-3-(Carboxy-ethyl)-3,5-cyclo-hexadiene-1,2-diol + NAD+ (R06782, EC 1.14.12.19). Catalysed by 3-phenylpropionate/trans-cinnamate dioxygenase ferredoxin reductase component: G3341_12255.
  L-Selenocysteine <=> L-Selenocystathionine. O-Phosphorylhomoserine + L-Selenocysteine <=> L-Selenocystathionine + Orthophosphate (R04944, EC 2.5.1.48). Catalysed by cystathionine gamma-synthase: metB.
  L-Selenocystathionine <=> Selenohomocysteine. L-Selenocystathionine + H2O <=> Selenohomocysteine + Ammonia + Pyruvate (R04941, EC 4.4.1.13). Catalysed by cysteine-S-conjugate beta-lyase: metC.
  Selenohomocysteine <=> L-Selenomethionine. Selenohomocysteine + 5-Methyltetrahydropteroyltri-L-glutamate <=> L-Selenomethionine + Tetrahydropteroyltri-L-glutamate (R09365, EC 2.1.1.13, 2.1.1.14). Catalysed by 5-methyltetrahydrofolate--homocysteine methyltransferase: metH; 5-methyltetrahydropteroyltriglutamate--homocysteine methyltransferase: metE.
  L-Selenomethionine <=> Methaneselenol. L-Selenomethionine + H2O <=> Methaneselenol + Ammonia + 2-Oxobutanoate (R04770, EC 4.4.1.11). Catalysed by methionine-gamma-lyase: G3341_03350, megL.
  L-Selenomethionine <=> Selenomethionyl-tRNA(Met). ATP + L-Selenomethionine + tRNA(Met) <=> AMP + Diphosphate + Selenomethionyl-tRNA(Met) (R04773, EC 6.1.1.10). Catalysed by methionyl-tRNA synthetase: metG (G3341_14580).
  L-Selenocysteine <=> L-Selenocystathionine. O-Succinyl-L-homoserine + L-Selenocysteine <=> L-Selenocystathionine + Succinate (R04946, EC 2.5.1.48). Catalysed by cystathionine gamma-synthase: metB.
  D-Urobilinogen <=> Bilirubin beta-diglucuronide. Bilirubin beta-diglucuronide + 2 H2O + 3 Reduced acceptor <=> D-Urobilinogen + 2 D-Glucuronate + 3 Acceptor (R04979, EC 3.2.1.31). Catalysed by beta-glucuronidase: uidA.
  GA2 <=> Lactosylceramide. GA2 + H2O <=> Lactosylceramide + N-Acetyl-D-galactosamine (R03492, EC 3.2.1.52). Catalysed by hexosaminidase: G3341_04785, G3341_14225.
  2',3'-Cyclic GMP <=> Guanosine 3'-phosphate. 2',3'-Cyclic GMP + H2O <=> Guanosine 3'-phosphate (R05135, EC 3.1.4.16). Catalysed by 2',3'-cyclic-nucleotide 2'-phosphodiesterase / 3'-nucleotidase: G3341_03295.
  Guanosine 3'-phosphate <=> Guanosine. Guanosine 3'-phosphate + H2O <=> Guanosine + Orthophosphate (R02148, EC 3.1.3.6). Catalysed by 2',3'-cyclic-nucleotide 2'-phosphodiesterase / 3'-nucleotidase: G3341_03295; 5'/3'-nucleotidase: surE.
  trans-3-Chloroallyl aldehyde <=> trans-3-Chloro-2-propene-1-ol. trans-3-Chloro-2-propene-1-ol + NAD+ <=> trans-3-Chloroallyl aldehyde + NADH + H+ (R05233, EC 1.1.1.1). Catalysed by S-(hydroxymethyl)glutathione dehydrogenase / alcohol dehydrogenase: G3341_10550, G3341_20310; acetaldehyde dehydrogenase / alcohol dehydrogenase: adhE.
  cis-3-Chloroallyl aldehyde <=> cis-3-Chloro-2-propene-1-ol. cis-3-Chloro-2-propene-1-ol + NAD+ <=> cis-3-Chloroallyl aldehyde + NADH + H+ (R05234, EC 1.1.1.1). Catalysed by S-(hydroxymethyl)glutathione dehydrogenase / alcohol dehydrogenase: G3341_10550, G3341_20310; acetaldehyde dehydrogenase / alcohol dehydrogenase: adhE.
  Reduced riboflavin <=> Riboflavin. Reduced riboflavin + NADP+ <=> Riboflavin + NADPH + H+ (R05707, EC 1.5.1.41). Catalysed by NAD(P)H-flavin reductase: fre.
  L-Allothreonine <=> Glycine. L-Allothreonine <=> Glycine + Acetaldehyde (R06171, EC 4.1.2.48). Catalysed by threonine aldolase: G3341_10390, G3341_16710.
  (R,R)-Tartaric acid <=> 2-Hydroxy-3-oxosuccinate. (R,R)-Tartaric acid + NAD+ <=> 2-Hydroxy-3-oxosuccinate + NADH + H+ (R06180, EC 1.1.1.93). Catalysed by tartrate dehydrogenase/decarboxylase / D-malate dehydrogenase: G3341_02945.
  1-(1-Alkenyl)-sn-glycero-3-phosphoethanolamine <=> O-1-Alk-1-enyl-2-acyl-sn-glycero-3-phosphoethanolamine. O-1-Alk-1-enyl-2-acyl-sn-glycero-3-phosphoethanolamine + H2O <=> 1-(1-Alkenyl)-sn-glycero-3-phosphoethanolamine + Carboxylate (R07379, EC 3.1.1.4). Catalysed by phospholipase A1/A2: pldA.
  (R)-Lipoate <=> Lipoyl-AMP. ATP + (R)-Lipoate <=> Diphosphate + Lipoyl-AMP (R07770, EC 6.3.1.20). Catalysed by lipoate---protein ligase: G3341_11905.
  N-Acetyl-D-galactosamine <=> N-Acetyl-D-galactosamine 6-phosphate. N-Acetyl-D-galactosamine + Protein N(pi)-phospho-L-histidine <=> N-Acetyl-D-galactosamine 6-phosphate + Protein histidine (R08366, EC 2.7.1.-). Catalysed by N-acetylgalactosamine PTS system EIIA component: G3341_01525; N-acetylgalactosamine PTS system EIIB component: agaV (G3341_01510); N-acetylgalactosamine PTS system EIIC component: G3341_01515; N-acetylgalactosamine PTS system EIID component: G3341_01520.
  N-Acetyl-D-galactosamine 6-phosphate <=> D-Galactosamine 6-phosphate. N-Acetyl-D-galactosamine 6-phosphate + H2O <=> D-Galactosamine 6-phosphate + Acetate (R05168, EC 3.5.1.-). Catalysed by N-acetylgalactosamine-6-phosphate deacetylase: nagA (G3341_01535).
  D-Galactosamine <=> D-Galactosamine 6-phosphate. D-Galactosamine + Protein N(pi)-phospho-L-histidine <=> D-Galactosamine 6-phosphate + Protein histidine (R08367, EC 2.7.1.-). Catalysed by N-acetylgalactosamine PTS system EIIA component: G3341_01525.
  FADH2 <=> FAD. FADH2 + NAD+ <=> FAD + NADH + H+ (R09748, EC 1.5.1.36). Catalysed by flavin reductase (NADH): hpaC; flavin-dependent trigonelline monooxygenase, reductase component: G3341_16335.
  Reduced riboflavin <=> Riboflavin. Reduced riboflavin + NAD+ <=> Riboflavin + NADH + H+ (R09750, EC 1.5.1.36, 1.5.1.41). Catalysed by flavin reductase (NADH): hpaC; NAD(P)H-flavin reductase: fre.
  1D-chiro-Inositol <=> 1-Keto-D-chiro-inositol. 1D-chiro-Inositol + NAD+ <=> 1-Keto-D-chiro-inositol + NADH + H+ (R09951, EC 1.1.1.369). Catalysed by myo-inositol 2-dehydrogenase / D-chiro-inositol 1-dehydrogenase: iolG.
  scyllo-Inositol <=> 2,4,6/3,5-Pentahydroxycyclohexanone. scyllo-Inositol + NADP+ <=> 2,4,6/3,5-Pentahydroxycyclohexanone + NADPH + H+ (R09954, EC 1.1.1.-). Catalysed by scyllo-inositol 2-dehydrogenase (NADP+): G3341_11365.
  L-Allothreonine <=> L-2-Amino-3-oxobutanoic acid. L-Allothreonine + NADP+ <=> L-2-Amino-3-oxobutanoic acid + NADPH + H+ (R10851, EC 1.1.1.381). Catalysed by 3-hydroxy acid dehydrogenase / malonic semialdehyde reductase: ydfG.
  (S)-2-Aminobutanoate <=> 2-Oxobutanoate. (S)-2-Aminobutanoate + 2-Oxoglutarate <=> 2-Oxobutanoate + L-Glutamate (R10991, EC 2.6.1.42). Catalysed by branched-chain amino acid aminotransferase: G3341_18415.
  (S)-2-Aminobutanoate <=> gamma-L-Glutamyl-L-2-aminobutyrate. ATP + L-Glutamate + (S)-2-Aminobutanoate <=> ADP + Orthophosphate + gamma-L-Glutamyl-L-2-aminobutyrate (R10993, EC 6.3.2.2). Catalysed by glutamate---cysteine ligase: G3341_04400.
  gamma-L-Glutamyl-L-2-aminobutyrate <=> Ophthalmate. ATP + gamma-L-Glutamyl-L-2-aminobutyrate + Glycine <=> ADP + Orthophosphate + Ophthalmate (R10994, EC 6.3.2.3). Catalysed by glutathione synthase: gshB.
  (R)-Lipoate <=> Enzyme N6-(lipoyl)lysine. ATP + (R)-Lipoate + [Lipoyl-carrier protein]-L-lysine <=> Protein N6-(lipoyl)lysine + AMP + Diphosphate (R11143, EC 6.3.1.20). Catalysed by lipoate---protein ligase: G3341_11905.
  H. pylori KDO2-lipid IVA <=> Stearoyl-KDO2-lipid IVA. Octadecanoyl-[acyl-carrier protein] + H. pylori KDO2-lipid IVA <=> Stearoyl-KDO2-lipid IVA + Acyl-carrier protein (R12193, EC 2.3.1.-). Catalysed by Kdo2-lipid IVA lauroyltransferase/acyltransferase: G3341_13350.
  Acyl-[acyl-carrier protein] <=> Acyl phosphate. Acyl-[acyl-carrier protein] + Orthophosphate <=> Acyl phosphate + Acyl-carrier protein (R12240, EC 2.3.1.274). Catalysed by phosphate acyltransferase: plsX (G3341_08910).
  (R)-Lipoate <=> Lipoylprotein. ATP + (R)-Lipoate + Glycine cleavage system H <=> Lipoylprotein + AMP + Diphosphate (R12433, EC 6.3.1.20). Catalysed by lipoate---protein ligase: G3341_11905.
  Dihydrolipoate <=> Dihydrolipoyl-AMP. ATP + Dihydrolipoate <=> Dihydrolipoyl-AMP + Diphosphate (R12434). Catalysed by lipoate---protein ligase: G3341_11905.
  Acyl-[acyl-carrier protein] + Malonyl-[acyl-carrier protein] <=> 3-Oxoacyl-[acyl-carrier protein] + CO2 + Acyl-carrier protein (R02768, EC 2.3.1.179, 2.3.1.41). Catalysed by 3-oxoacyl-[acyl-carrier-protein] synthase I: fabB; 3-oxoacyl-[acyl-carrier-protein] synthase II: fabF.

Other genes on the map:
  cydX (G3341_14950): cytochrome bd-I oxidase subunit CydX [K00424; EC 7.1.1.7]
  atpB (G3341_00165): F0F1 ATP synthase subunit A [K02108]
  atpF (G3341_00155): F0F1 ATP synthase subunit B [K02109]
  atpE (G3341_00160): F0F1 ATP synthase subunit C [K02110]
  atpA (G3341_00145): F0F1 ATP synthase subunit alpha [K02111; EC 7.1.2.2, 7.2.2.1]
  atpD (G3341_00135): F0F1 ATP synthase subunit beta [K02112; EC 7.1.2.2, 7.2.2.1]
  atpH (G3341_00150): F0F1 ATP synthase subunit delta [K02113]
  atpC (G3341_00130): F0F1 ATP synthase subunit epsilon [K02114]
  atpG (G3341_00140): F0F1 ATP synthase subunit gamma [K02115]
  G3341_03510: cytochrome o ubiquinol oxidase subunit III [K02299]
  G3341_03505: cytochrome o ubiquinol oxidase subunit IV [K02300]
  G3341_15095: glucosamine-6-phosphate deaminase [K02564; EC 3.5.99.6]
  rfaC (G3341_19190): lipopolysaccharide heptosyltransferase RfaC [K02841; EC 2.4.99.23]
  rfaF (G3341_19185): ADP-heptose--LPS heptosyltransferase RfaF [K02843; EC 2.4.99.24]
  G3341_19240: glycosyltransferase family 4 protein [K02844; EC 2.4.1.-]
  rfaP (G3341_19235): lipopolysaccharide core heptose(I) kinase RfaP [K02848; EC 2.7.1.235]
  rfaQ (G3341_19245): lipopolysaccharide core heptosyltransferase RfaQ [K02849; EC 2.4.99.25]
  G3341_19345: lipopolysaccharide core biosynthesis protein [K02850; EC 2.7.1.-]
  G3341_07205: lipopolysaccharide 1,3-galactosyltransferase [K03275; EC 2.4.1.-]
  G3341_19230: lipopolysaccharide 1,3-galactosyltransferase [K03275; EC 2.4.1.-]
  G3341_19225: lipopolysaccharide 1,2-glucosyltransferase [K03276; EC 2.4.1.-]
  ftsI (G3341_05960): peptidoglycan glycosyltransferase FtsI [K03587; EC 3.4.16.4]
  mtgA (G3341_16430): monofunctional biosynthetic peptidoglycan transglycosylase [K03814; EC 2.4.99.28]
  G3341_08990: NAD(P)/FAD-dependent oxidoreductase [K03885; EC 1.6.5.9]
  mrcB (G3341_05130): bifunctional glycosyl transferase/transpeptidase [K05365; EC 2.4.99.28, 3.4.16.4]
  mrcA (G3341_00415): peptidoglycan glycosyltransferase/peptidoglycan DD-transpeptidase MrcA [K05366; EC 2.4.99.28, 3.4.16.4]
  pbpC (G3341_07355): peptidoglycan glycosyltransferase PbpC [K05367; EC 2.4.99.28]
  mrdA (G3341_15280): peptidoglycan DD-transpeptidase MrdA [K05515; EC 3.4.16.4]
  G3341_14460: serine-type D-Ala-D-Ala carboxypeptidase [K07258; EC 3.4.16.4]
  dacA (G3341_15295): D-alanyl-D-alanine carboxypeptidase DacA [K07258; EC 3.4.16.4]
  dacB (G3341_17785): serine-type D-Ala-D-Ala carboxypeptidase [K07259; EC 3.4.16.4, 3.4.21.-]
  G3341_17630: SCP2 domain-containing protein [K24843]
  G3341_10915: fumarylacetoacetate hydrolase family protein [K29029; EC 5.3.2.2]

Modules complete in this genome:
  Lysine biosynthesis, DAP dehydrogenase pathway, aspartate => lysine (M00526)
  Valine/isoleucine biosynthesis, pyruvate => valine / 2-oxobutanoate => isoleucine (M00019)
  Serine biosynthesis, glycerate-3P => serine (M00020)
  Cysteine biosynthesis, serine => cysteine (M00021)
  Shikimate pathway, phosphoenolpyruvate + erythrose-4P => chorismate (M00022)
  Tryptophan biosynthesis, chorismate => tryptophan (M00023)
  Phenylalanine biosynthesis, chorismate => phenylpyruvate => phenylalanine (M00024)
  Tyrosine biosynthesis, chorismate => HPP => tyrosine (M00025)
  Riboflavin biosynthesis, plants and bacteria, GTP => riboflavin/FMN/FAD (M00125)
  Tetrahydrofolate biosynthesis, GTP => THF (M00126)
  Fumarate reductase, prokaryotes (M00150)
  C10-C20 isoprenoid biosynthesis, bacteria (M00364)
  Histidine biosynthesis, PRPP => histidine (M00026)
  Ornithine biosynthesis, glutamate => ornithine (M00028)
  Thiamine biosynthesis, prokaryotes, AIR (+ DXP/tyrosine) => TMP/TPP (M00127)
  De novo purine biosynthesis, PRPP + glutamine => IMP (M00048)
  Adenine ribonucleotide biosynthesis, IMP => ADP,ATP (M00049)
  Guanine ribonucleotide biosynthesis, IMP => GDP,GTP (M00050)
  De novo pyrimidine biosynthesis, glutamine (+ PRPP) => UMP (M00051)
  Pyrimidine ribonucleotide biosynthesis, UMP => UDP/UTP,CDP/CTP (M00052)
  Deoxyribonucleotide biosynthesis, ADP/GDP/CDP/UDP => dATP/dGTP/dCTP/dUTP (M00053)
  beta-Oxidation, acyl-CoA synthesis (M00086)
  KDO2-lipid A biosynthesis, Raetz pathway, LpxL-LpxM type (M00060)
  Glucuronate degradation, glucuronate => pyruvate + glyceraldehyde-3P (M00061)
  CMP-KDO biosynthesis, ribulose-5P => CMP-KDO (M00063)
  ADP-LDmanHep biosynthesis, sedoheptulose-7P => ADP-LDmanHep (M00064)
  Cytochrome bd ubiquinol oxidase (M00153)
  Histidine degradation, histidine => N-formiminoglutamate => glutamate (M00045)
  NADH:quinone oxidoreductase, prokaryotes (M00144)
  Succinate dehydrogenase, prokaryotes (M00149)
  Citrate cycle, first carbon oxidation, oxaloacetate => 2-oxoglutarate (M00010)
  Citrate cycle, second carbon oxidation, 2-oxoglutarate => oxaloacetate (M00011)
  Glyoxylate cycle (M00012)
  Glycolysis, core module involving three-carbon compounds (M00002)
  Gluconeogenesis, oxaloacetate => fructose-6P (M00003)
  Pentose phosphate pathway (Pentose phosphate cycle) (M00004)
  PRPP biosynthesis, ribose-5P => PRPP (M00005)
  Pentose phosphate pathway, oxidative phase, glucose-6P => ribulose-5P (M00006)
  Glycolysis (Embden-Meyerhof pathway), glucose => pyruvate (M00001)
  NAD biosynthesis, aspartate => quinolinate => NAD (M00115)
  Menaquinone biosynthesis, chorismate (+ polyprenyl-PP) => menaquinol (M00116)
  Ubiquinone biosynthesis, prokaryotes, chorismate (+ polyprenyl-PP) => ubiquinol (M00117)
  Glutathione biosynthesis, glutamate => glutathione (M00118)
  Pantothenate biosynthesis, valine/L-aspartate => pantothenate (M00119)
  Pentose phosphate pathway, non-oxidative phase, fructose-6P => ribose-5P (M00007)
  Entner-Doudoroff pathway, glucose-6P => glyceraldehyde-3P + pyruvate (M00008)
  Citrate cycle (TCA cycle, Krebs cycle) (M00009)
  Proline biosynthesis, glutamate => proline (M00015)
  Lysine biosynthesis, succinyl-DAP pathway, aspartate => lysine (M00016)
  Methionine biosynthesis, aspartate => homoserine => methionine (M00017)
  Threonine biosynthesis, aspartate => homoserine => threonine (M00018)
  Coenzyme A biosynthesis, pantothenate => CoA (M00120)
  Heme biosynthesis, plants and bacteria, glutamate => heme (M00121)
  Biotin biosynthesis, pimeloyl-ACP/CoA => biotin (M00123)
  Pyridoxal phosphate biosynthesis, erythrose-4P => pyridoxal-P (M00124)
  C5 isoprenoid biosynthesis, non-mevalonate pathway (M00096)
  Assimilatory sulfate reduction, sulfate => H2S (M00176)
  Homoprotocatechuate degradation, homoprotocatechuate => 2-oxohept-3-enedioate (M00533)
  UDP-Glc biosynthesis, Glc => UDP-Glc (M00549)
  Betaine biosynthesis, choline => betaine (M00555)
  Glycine cleavage system (M00621)
  Galactose degradation, Leloir pathway, galactose => alpha-D-glucose-1P (M00632)
  Und-P-alpha-L-Ara4N biosynthesis, UDP-Glc => UDP-L-Ara4FN => Und-P-alpha-L-Ara4N (M00761)
  Cytochrome o ubiquinol oxidase (M00417)
  UDP-Gal biosynthesis, Gal => UDP-Gal (M00554)
  Isoleucine biosynthesis, threonine => 2-oxobutanoate => isoleucine (M00570)
  Pimeloyl-ACP biosynthesis, BioC-BioH pathway, malonyl-ACP => pimeloyl-ACP (M00572)
  F-type ATPase, prokaryotes and chloroplasts (M00157)
  Phosphate acetyltransferase-acetate kinase pathway, acetyl-CoA => acetate (M00579)
  Leucine biosynthesis, 2-oxoisovalerate => 2-oxoisocaproate (M00432)
  Fatty acid biosynthesis, initiation (M00082)
  Fatty acid biosynthesis, elongation (M00083)
  CAM (Crassulacean acid metabolism), dark (M00168)
  Pyruvate oxidation, pyruvate => acetyl-CoA (M00307)
  beta-Oxidation (M00087)
  Phosphatidylethanolamine (PE) biosynthesis, PA => PS => PE (M00093)
  Arginine biosynthesis, ornithine => arginine (M00844)
  Siroheme biosynthesis, glutamyl-tRNA => siroheme (M00846)
  Glycogen biosynthesis, glucose-1P => glycogen/starch (M00854)
  Lipoic acid biosynthesis, plants and bacteria, octanoyl-ACP => dihydrolipoyl-E2/H (M00881)
  Molybdenum cofactor biosynthesis, GTP => molybdenum cofactor (M00880)
  Phenylacetate degradation, phenylaxetate => acetyl-CoA/succinyl-CoA (M00878)
  Pyrimidine deoxyribonucleotide biosynthesis, UDP => dTTP (M00938)
  Proline degradation, proline => glutamate (M00970)
  UDP-GlcNAc biosynthesis, prokaryotes, Fru-6P => UDP-GlcNAc (M00909)
  Thiamine salvage pathway, HMP/HET => TMP (M00899)
  Ubiquinone biosynthesis, O2-independent, prokaryotes, chorismate (+ polyprenyl-PP) => ubiquinol (M00989)
  UDP-MurNAc biosynthesis, Fru-6P => UDP-MurNAc (M00995)
  PreQ1 biosynthesis, GTP => 7-Aminomethyl-7-deazaguanine (M00988)
  UDP-GlcA/GalA biosynthesis, UDP-Glc => UDP-GlcA => UDP-GalA (M00999)
  UDP-ManNAcA biosynthesis, UDP-GlcNAc => UDP-ManNAcA (M01014)
  dTDP-D-Fuc4NAc biosynthesis, Glc-1P => dTDP-D-Fuc4NAc (M01025)
  Methylcitrate cycle (M00982)

Related pathways:
  Glycolysis / Gluconeogenesis; Citrate cycle (TCA cycle); Pentose phosphate pathway; Pentose and glucuronate interconversions; Fructose and mannose metabolism; Galactose metabolism; Ascorbate and aldarate metabolism; Fatty acid biosynthesis; Fatty acid degradation; Ubiquinone and other terpenoid-quinone biosynthesis; Oxidative phosphorylation; Arginine biosynthesis; Purine metabolism; Pyrimidine metabolism; Alanine, aspartate and glutamate metabolism; Glycine, serine and threonine metabolism; Monobactam biosynthesis; Cysteine and methionine metabolism; Valine, leucine and isoleucine degradation; Valine, leucine and isoleucine biosynthesis; Lysine biosynthesis; Lysine degradation; Arginine and proline metabolism; Carbapenem biosynthesis; Histidine metabolism; Tyrosine metabolism; Phenylalanine metabolism; Benzoate degradation; Tryptophan metabolism; Phenylalanine, tyrosine and tryptophan biosynthesis; Novobiocin biosynthesis; beta-Alanine metabolism; Taurine and hypotaurine metabolism; Selenocompound metabolism; Cyanoamino acid metabolism; D-Amino acid metabolism; Glutathione metabolism; Starch and sucrose metabolism; Other glycan degradation; Amino sugar and nucleotide sugar metabolism; Streptomycin biosynthesis; Polyketide sugar unit biosynthesis; Acarbose and validamycin biosynthesis; Lipopolysaccharide biosynthesis; O-Antigen nucleotide sugar biosynthesis; O-Antigen repeat unit biosynthesis; Exopolysaccharide biosynthesis; Peptidoglycan biosynthesis; Teichoic acid biosynthesis; Glycerolipid metabolism; Inositol phosphate metabolism; Glycerophospholipid metabolism; Ether lipid metabolism; Linoleic acid metabolism; alpha-Linolenic acid metabolism; Sphingolipid metabolism; Pyruvate metabolism; Chloroalkane and chloroalkene degradation; Naphthalene degradation; Aminobenzoate degradation; Glyoxylate and dicarboxylate metabolism; Nitrotoluene degradation; Propanoate metabolism; Styrene degradation; Butanoate metabolism; C5-Branched dibasic acid metabolism; One carbon pool by folate; Methane metabolism; Carbon fixation by Calvin cycle; Other carbon fixation pathways; Thiamine metabolism; Riboflavin metabolism; Vitamin B6 metabolism; Nicotinate and nicotinamide metabolism; Pantothenate and CoA biosynthesis; Biotin metabolism; Lipoic acid metabolism; Folate biosynthesis; Porphyrin metabolism; Terpenoid backbone biosynthesis; Pinene, camphor and geraniol degradation; Nitrogen metabolism; Sulfur metabolism; Caprolactam degradation; Biosynthesis of various plant secondary metabolites; Biosynthesis of unsaturated fatty acids; Biosynthesis of siderophore group nonribosomal peptides
